Starch and sucrose metabolism in Campylobacter jejuni 32488
Subsystem of 1338035.3 (emmamglass/Bacterial_Pathogens_GENRE_Database), a genome-scale metabolic model of Campylobacter jejuni 32488. It holds 5 reactions and 6 genes.
The model file names no subsystems; reactions are grouped by the subsystem or pathway that their identifiers have in BiGG, VMH, KEGG or MetaCyc, so a group may be only a fragment of its pathway.
Identifiers like cji:CJSA_1361 are KEGG genes, often of other species, which seem to stand in for this genome's matching genes.

1. beta-D-Glucose 1-phosphate 1,6-phosphomutase, EC 5.4.2.6
   beta-D-Glucose 1-phosphate <=> beta-D-Glucose 6-phosphate  (cytosol)
   Genes: cji:CJSA_1361

2. Protein-N(pai)-phosphohistidine:sugar N(pai)-phosphotransferase, EC 2.7.1.69
   Maltose + Protein N-pros-phosphohistidine <=> maltose-6-phosphate + Protein histidine  (cytosol)
   Genes: sgl:SG1913

3. D-xylose xylohydrolase, EC 3.2.1.37
   H2O => beta-D-Xylose  (cytosol)
   Genes: ecas:ECBG_00066

4. UDP glucuronic epimerase, EC 5.1.3.6
   UDPglucuronate <=> UDPgalacturonate  (cytosol)
   Genes: deo:CAY53_10930

5. UDP-glucose:glycogen 4-alpha-D-glucosyltransferase, EC 2.4.1.11, 2.4.1.12, 2.4.1.168
   UDP => UDP-glucose  (cytosol)
   Genes: hrr:HZS55_05835 or lyg:C1N55_20180

Genes: cji:CJSA_1361, sgl:SG1913, ecas:ECBG_00066, deo:CAY53_10930, hrr:HZS55_05835, lyg:C1N55_20180